Pathway: Methane metabolism - Candidatus Carsonella ruddii PV
KEGG pathway crp00680
Organism: Candidatus Carsonella ruddii PV (Prokaryotes > Bacteria > other Gammaproteobacteria > Carsonella)
The steps and any description are KEGG's general ones. This genome's genes are matched to them by orthology.
Class: Metabolism > Energy metabolism

## Reactions
- Glycine => L-Serine. 5,10-Methylenetetrahydrofolate + Glycine + H2O <=> Tetrahydrofolate + L-Serine (R00945, EC 2.1.2.1). Catalysed by glycine hydroxymethyltransferase: CRP_031.
- L-Serine => 5,10-Methylenetetrahydromethanopterin. L-Serine + 5,6,7,8-Tetrahydromethanopterin <=> 5,10-Methylenetetrahydromethanopterin + Glycine + H2O (R09099, EC 2.1.2.1). Catalysed by glycine hydroxymethyltransferase: CRP_031.
